A KEGG organism pathway
Organism: Agathobacter rectalis DSM 17629 (Prokaryotes > Bacteria > Clostridia > Agathobacter)
Projected from a reference pathway through KEGG orthologs, so not all of it need apply to this organism.

## Reactions
  L-Tyrosine <=> 3-(4-Hydroxyphenyl)pyruvate. L-Tyrosine + 2-Oxoglutarate <=> 3-(4-Hydroxyphenyl)pyruvate + L-Glutamate (R00734, EC 2.6.1.1, 2.6.1.9). Catalysed by histidinol-phosphate aminotransferase: EUR_23380; aspartate aminotransferase: EUR_01980.

This pathway is Tyrosine metabolism - Agathobacter rectalis DSM 17629.
KEGG pathway ert00350
Class: Metabolism > Amino acid metabolism
